Lipoic acid metabolism in Kluyveromyces marxianus
Subsystem of The Consensus Genome-Scale Metabolic Model of Kluyveromyces marxianus (LabFisUFV/KmarxianusEthanol), a genome-scale metabolic model of Kluyveromyces marxianus. It holds 6 reactions and 2 genes.

1. apoprotein[c]+lipoyl-AMP[c]<=>AMP[c]+protein N6-(lipoyl)lysine[c] (r_0985), EC 2.7.7.63
   lipoyl-AMP + apoprotein + 0.739732 prot_W0TF59 -> AMP + H+ + protein N6-(lipoyl)lysine  (cytoplasm)
   Genes: AIM22 [KLMA_50095]

2. apoprotein[c]+lipoyl-AMP[c]<=>AMP[c]+protein N6-(lipoyl)lysine[c] (reversible) (r_0985_REV), EC 2.7.7.63
   AMP + H+ + protein N6-(lipoyl)lysine + 0.858907 prot_W0TF59 -> lipoyl-AMP + apoprotein  (cytoplasm)
   Genes: AIM22 [KLMA_50095]

3. octanoyl-[acp]:protein N6-octanoyltransferase (r_0986), EC 2.3.1.181
   octanoyl-ACP [mitochondrion] + apoprotein [mitochondrion] + 2.04193 prot_W0TCT3 [cytoplasm] -> ACP1 [mitochondrion] + protein N6-(octanoyl)lysine [mitochondrion]
   Genes: LIPB [KLMA_50581]

4. octanoyl-[acp]:protein N6-octanoyltransferase (reversible) (r_0986_REV), EC 2.3.1.181
   ACP1 [mitochondrion] + protein N6-(octanoyl)lysine [mitochondrion] + 2.04193 prot_W0TCT3 [cytoplasm] -> octanoyl-ACP [mitochondrion] + apoprotein [mitochondrion]
   Genes: LIPB [KLMA_50581]

5. lipoyl-[acp]:protein N6-lipoyltransferase (r_0987), EC 2.3.1.181
   lipoyl-[acp] [mitochondrion] + apoprotein [mitochondrion] + 2.04193 prot_W0TCT3 [cytoplasm] -> ACP1 [mitochondrion] + protein N6-(lipoyl)lysine [mitochondrion]
   Genes: LIPB [KLMA_50581]

6. lipoyl-[acp]:protein N6-lipoyltransferase (reversible) (r_0987_REV), EC 2.3.1.181
   ACP1 [mitochondrion] + protein N6-(lipoyl)lysine [mitochondrion] + 2.04193 prot_W0TCT3 [cytoplasm] -> lipoyl-[acp] [mitochondrion] + apoprotein [mitochondrion]
   Genes: LIPB [KLMA_50581]